# Riboflavin metabolism - Aureimonas sp. AU20
KEGG pathway aua00740
Organism: Aureimonas sp. AU20 (Prokaryotes > Bacteria > Alphaproteobacteria > Aureimonas)
Genes are placed on KEGG's reference pathway by orthology. The organism may not use every step.
Class: Metabolism > Metabolism of cofactors and vitamins

[Riboflavin biosynthesis, plants and bacteria, GTP => riboflavin/FMN/FAD (module M00125, partly present)]
1) GTP => 2,5-Diamino-6-(5-phospho-D-ribosylamino)pyrimidin-4(3H)-one. GTP + 4 H2O <=> Formate + 2,5-Diamino-6-(5-phospho-D-ribosylamino)pyrimidin-4(3H)-one + 2 Orthophosphate (R00425, EC 3.5.4.25). Catalysed by 3,4-dihydroxy 2-butanone 4-phosphate synthase / GTP cyclohydrolase II: M673_14455.
2) 2,5-Diamino-6-(5-phospho-D-ribosylamino)pyrimidin-4(3H)-one => 5-Amino-6-(5'-phosphoribosylamino)uracil. 2,5-Diamino-6-(5-phospho-D-ribosylamino)pyrimidin-4(3H)-one + H2O <=> 5-Amino-6-(5'-phosphoribosylamino)uracil + Ammonia (R03459, EC 3.5.4.26). Catalysed by diaminohydroxyphosphoribosylaminopyrimidine deaminase / 5-amino-6-(5-phosphoribosylamino)uracil reductase: M673_12825.
3) 5-Amino-6-(5'-phosphoribosylamino)uracil => 5-Amino-6-(5'-phospho-D-ribitylamino)uracil. 5-Amino-6-(5'-phospho-D-ribitylamino)uracil + NADP+ <=> 5-Amino-6-(5'-phosphoribosylamino)uracil + NADPH + H+ (R03458, EC 1.1.1.193). Catalysed by diaminohydroxyphosphoribosylaminopyrimidine deaminase / 5-amino-6-(5-phosphoribosylamino)uracil reductase: M673_12825.
4) 5-Amino-6-(5'-phospho-D-ribitylamino)uracil => 5-Amino-6-(1-D-ribitylamino)uracil. Reaction R07280. No gene is listed for this step.
5) New starting compound: D-Ribulose 5-phosphate => L-3,4-Dihydroxybutan-2-one 4-phosphate. D-Ribulose 5-phosphate <=> L-3,4-Dihydroxybutan-2-one 4-phosphate + Formate (R07281, EC 4.1.99.12). Catalysed by 3,4-dihydroxy 2-butanone 4-phosphate synthase / GTP cyclohydrolase II: M673_14455.
6) 5-Amino-6-(1-D-ribitylamino)uracil + L-3,4-Dihydroxybutan-2-one 4-phosphate => 6,7-Dimethyl-8-(D-ribityl)lumazine. 5-Amino-6-(1-D-ribitylamino)uracil + L-3,4-Dihydroxybutan-2-one 4-phosphate <=> 6,7-Dimethyl-8-(D-ribityl)lumazine + 2 H2O + Orthophosphate (R04457, EC 2.5.1.78). Catalysed by 6,7-dimethyl-8-ribityllumazine synthase: M673_12815, M673_21575.
7) 6,7-Dimethyl-8-(D-ribityl)lumazine => Riboflavin. 2 6,7-Dimethyl-8-(D-ribityl)lumazine <=> Riboflavin + 5-Amino-6-(1-D-ribitylamino)uracil (R00066, EC 2.5.1.9). Catalysed by riboflavin synthase: M673_12820.
8) Riboflavin => FMN. ATP + Riboflavin <=> ADP + FMN (R00549, EC 2.7.1.26). Catalysed by riboflavin kinase / FMN adenylyltransferase: M673_06520.
9) FMN => FAD. ATP + FMN <=> Diphosphate + FAD (R00161, EC 2.7.7.2). Catalysed by riboflavin kinase / FMN adenylyltransferase: M673_06520.

[Further reactions]
  Reduced FMN => Dimethylbenzimidazole. Reduced FMN + Oxygen <=> Dimethylbenzimidazole + D-Erythrose 4-phosphate + H2O (R09083, EC 1.13.11.79). Catalysed by 5,6-dimethylbenzimidazole synthase: M673_15105.
  FMN => Reduced FMN. Reduced FMN + NADP+ <=> FMN + NADPH + H+ (R05706, EC 1.5.1.38). Catalysed by FMN reductase: M673_19085.
  Dimethylallyl diphosphate => Dimethylallyl phosphate. Dimethylallyl diphosphate + H2O <=> Dimethylallyl phosphate + Orthophosphate (R12896, EC 3.6.1.-). Catalysed by ADP-ribose diphosphatase: M673_04520.
